One subsystem of ModelinRefCondition_dad_5 (SystemsBioinformatics/cbmpy), a genome-scale metabolic model of an organism or community that the file does not name: 5 reactions.
The model file names no subsystems; reactions are grouped by the subsystem or pathway that their identifiers have in BiGG, VMH, KEGG or MetaCyc, so a group may be only a fragment of its pathway.

- 4-Hydroxy-2-oxoglutarate <-> Pyruvate + Glyoxylate in the cytosol. 2-dehydro-3-deoxy-phosphogluconate aldolase (EC 4.1.3.16, 4.1.3.42), no gene assigned.
- Glyoxylate + L-Serine <-> Glycine + Hydroxypyruvate in the cytosol. serine-glyoxilate aminotransferase (EC 2.6.1.45), no gene assigned.
- O2 + H2O + Glyoxylate <-> H+ + Hydrogen peroxide + Oxalate in the cytosol. glyoxylate dehydrogenase (EC 1.2.3.5), no gene assigned.
- O2 + Glycolate -> Hydrogen peroxide + Glyoxylate in the cytosol. Glycolate oxidase (EC 1.1.3.15), no gene assigned.
- 2 Ferricytochrome c6 [periplasm] + Formate [cytosol] -> H+ [cytosol] + CO2 [cytosol] + 2 Ferrocytochrome c6 [periplasm]. Formate Dehydrogenase (ferrocytochrome c6) (periplasm), no gene assigned.

Subsystem: Glyoxylate and dicarboxylate metabolism